Glycine, serine and threonine metabolism - Streptococcus pyogenes MGAS10270 (serotype M2)
KEGG pathway sph00260
Organism: Streptococcus pyogenes MGAS10270 (serotype M2) (Prokaryotes > Bacteria > Bacilli > Streptococcus)
Genes are placed on KEGG's reference pathway by orthology. The organism may not use every step.
Class: Metabolism > Amino acid metabolism

Serine is derived from 3-phospho-D-glycerate, an intermediate of glycolysis, and glycine is derived from serine. Threonine is an essential amino acid, which animals cannot synthesize. In bacteria and plants, threonine is derived from aspartate.

## Reactions
Glycine <=> L-Serine. 5,10-Methylenetetrahydrofolate + Glycine + H2O <=> Tetrahydrofolate + L-Serine (R00945, EC 2.1.2.1). Catalysed by glycine hydroxymethyltransferase: glyA (MGAS10270_Spy0981).
L-Serine => Pyruvate. L-Serine <=> Pyruvate + Ammonia (R00220, EC 4.3.1.17). Catalysed by L-serine dehydratase: sdhB (MGAS10270_Spy1960), sdhA (MGAS10270_Spy1961).
Dihydrolipoylprotein => Lipoylprotein. Dihydrolipoylprotein + NAD+ <=> Lipoylprotein + NADH + H+ (R03815, EC 1.8.1.4). Catalysed by dihydrolipoyl dehydrogenase: acoL (MGAS10270_Spy0873).
L-Allothreonine => L-2-Amino-3-oxobutanoic acid. L-Allothreonine + NADP+ <=> L-2-Amino-3-oxobutanoic acid + NADPH + H+ (R10851, EC 1.1.1.381). Catalysed by 3-hydroxy acid dehydrogenase / malonic semialdehyde reductase: MGAS10270_Spy0967.
D-Glycerate => 2-Phospho-D-glycerate. D-Glycerate + ATP <=> 2-Phospho-D-glycerate + ADP (R08572, EC 2.7.1.165). Catalysed by glycerate 2-kinase: MGAS10270_Spy1688.
2-Phospho-D-glycerate <=> 3-Phospho-D-glycerate (R01518, EC 5.4.2.11). Catalysed by 2,3-bisphosphoglycerate-dependent phosphoglycerate mutase: gpmA (MGAS10270_Spy1235).
